Organism: Saccharomyces cerevisiae S288C
Source: YMDB

## Reactions of these enzymes among the pathway's metabolites
1. PE(15:1(11Z)/18:1(11Z)) + S-Adenosylmethionine => PE-NMe(15:1(11Z)/18:1(11Z)) + Hydrogen Ion + S-Adenosylhomocysteine; enzyme: Phosphatidylethanolamine N-methyltransferase (PEM1)
2. PE-NMe(15:1(11Z)/18:1(11Z)) + S-Adenosylmethionine => PE-NMe2(15:1(11Z)/18:1(11Z)) + S-Adenosylhomocysteine + Hydrogen Ion; enzyme: Methylene-fatty-acyl-phospholipid synthase (OPI3)

## Proteins
Phosphatidylethanolamine N-methyltransferase (PEM1, YGR157W, P05374); Methylene-fatty-acyl-phospholipid synthase (OPI3, YJR073C, P05375)

## Metabolites
S-Adenosylhomocysteine; S-Adenosylmethionine; S-Adenosyl-L-methionine; hydron; PA(16:0/16:1(9Z)); PC(15:1(11Z)/18:1(11Z))trimethyl(2-{[(2R)-2-[(11Z)-octadec-11-enoyloxy]-3-[(11Z)-pentadec-11-enoyloxy]propyl phosphono]oxy}ethyl)azaniumC41H78NO8P; PE-NMe2(15:1(11Z)/18:1(11Z)); PE-NMe(15:1(11Z)/18:1(11Z)); PE(15:1(11Z)/18:1(11Z))

Pathway: Phosphatidylcholine biosynthesis PC(15:1(11Z)/18:1(11Z)) (PW002889)